One subsystem of 1316414.3 (emmamglass/PATHGENN), a genome-scale metabolic model of Enterococcus sp. HSIEG1: 7 reactions and 11 genes.
The model file names no subsystems; reactions are grouped by the subsystem or pathway that their identifiers have in BiGG, VMH, KEGG or MetaCyc, so a group may be only a fragment of its pathway.
The model names genes by KEGG entries, such as mmw:Mmwyl1_0451. These are probably homologs, not this organism's own genes.

1. Indole Acetamide Hydrolase, EC 3.5.1.4
   Indole-3-acetamide + H2O => Indoleacetate + NH3  (cytosol)
   Genes: mmw:Mmwyl1_0451 or ecas:ECBG_02729 or lagg:B0E33_10030 or fbt:D770_25305 or vei:Veis_0353 or pnp:IJ22_32460

2. Acetyl-CoA:aralkylamine N-acetyltransferase, EC 2.3.1.87
   Serotonin + Acetyl-CoA => N-Acetylserotonin + CoA + H+  (cytosol)
   Genes: daf:Desaf_0496 or ssur:ATE40_014685

3. Hydorogen-peroxide:hydrogen-peroxide oxidoreductase, EC 1.11.1.21, 1.11.1.6
   2 3-Hydroxyanthranilate + 4 O2 => 2 O2- + Cinnavalininate + 2 H2O2 + 2 H+  (cytosol)
   Genes: rsa:RSal33209_0845

4. 2-Aminomuconate Aminohydrolase, EC 3.5.99.5
   o-Aminomuconate + H2O => NH3 + 4-Oxalocrotonate  (cytosol)
   Genes: cov:EKO29_05095

5. Arylformamidase, EC 3.5.1.9
   N-Formylkynurenine + H2O <=> L-Kynurenine + Formate + H+  (cytosol)
   Genes: lrs:PX52LOC_03170

6. Aryl-formylamine amidohydrolase, EC 3.5.1.9
   5-Hydroxy-N-formylkynurenine + H2O <=> 5-Hydroxykynurenine + Formate + H+  (cytosol)
   Genes: lrs:PX52LOC_03170

7. N-Formylanthranilate amidohydrolase, EC 3.5.1.9
   Formylanthranilate + H2O <=> Formate + H+ + Anthranilate  (cytosol)
   Genes: lrs:PX52LOC_03170

Genes: mmw:Mmwyl1_0451, ecas:ECBG_02729, lagg:B0E33_10030, fbt:D770_25305, vei:Veis_0353, pnp:IJ22_32460, daf:Desaf_0496, ssur:ATE40_014685, rsa:RSal33209_0845, cov:EKO29_05095, lrs:PX52LOC_03170

Subsystem: Tryptophan metabolism